# Microbial metabolism in diverse environments - Wukongibacter sp. M2B1
KEGG pathway wuk01120
Organism: Wukongibacter sp. M2B1 (Prokaryotes > Bacteria > Clostridia > Wukongibacter)
Derived from the reference map by orthology, which does not show that the pathway is active here.
Only part of this genome's gene assignments is listed here.
Class: Pathway map

[Reactions]
* 2-Oxoglutarate <=> L-Glutamate. L-Glutamate + NADP+ + H2O <=> 2-Oxoglutarate + Ammonia + NADPH + H+ (R00248, EC 1.4.1.4). Catalysed by glutamate dehydrogenase (NADP+): gdhA (R9X45_03425).
* Acetyl phosphate <=> Acetyl-CoA. Acetyl-CoA + Orthophosphate <=> CoA + Acetyl phosphate (R00230, EC 2.3.1.8). Catalysed by putative phosphotransacetylase: R9X45_12970.
* Sulfate <=> Adenylyl sulfate. ATP + Sulfate <=> Diphosphate + Adenylyl sulfate (R00529, EC 2.7.7.4). Catalysed by sulfate adenylyltransferase subunit 2: cysD (R9X45_16105).
